One subsystem of EMBL GEMs Bacillus thuringiensis serovar konkukian str 97 27, a genome-scale metabolic model of Bacillus thuringiensis serovar konkukian str 97 27: 10 reactions and 15 genes.
The model file names no subsystems; reactions are grouped by the subsystem or pathway that their identifiers have in BiGG, VMH, KEGG or MetaCyc, so a group may be only a fragment of its pathway.

- Fumarate + H2O <=> L-Malate in the cytosol. Fumarase (EC 4.2.1.2), encoded by YP_035949.1.
- L-Malate + NAD+ <=> H+ + NADH + Oxaloacetate in the cytosol. Malate dehydrogenase (EC 1.1.1.37), encoded by YP_038636.1.
- Acetyl-CoA + H2O + Oxaloacetate => Citrate + CoA + H+ in the cytosol. Citrate synthase (EC 2.3.3.3), encoded by YP_038638.1.
- Citrate <=> Isocitrate in the cytosol. Aconitase (EC 4.2.1.3), encoded by YP_037692.1.
- Isocitrate + NADP+ <=> 2-Oxoglutarate + CO2 + NADPH in the cytosol. Isocitrate dehydrogenase (NADP) (EC 1.1.1.42), encoded by YP_038637.1.
- 2-Oxoglutarate + CoA + NAD+ => CO2 + NADH + Succinyl-CoA in the cytosol. 2-Oxogluterate dehydrogenase (EC 2.3.1.61), encoded by YP_035492.1 and YP_035493.1 and YP_038031.1.
- ATP + CoA + Succinate <=> ADP + Phosphate + Succinyl-CoA in the cytosol. Succinyl-CoA synthetase (ADP-forming) (EC 6.2.1.5), encoded by YP_037896.1 and YP_037897.1.
- 2-Oxoglutarate + H+ => CO2 + Succinic semialdehyde in the cytosol. 2 oxoglutarate decarboxylase (EC 4.1.1.71), encoded by YP_038900.1.
- L-Malate + Ubiquinone-8 => Oxaloacetate + Ubiquinol-8 in the cytosol. Malate dehydrogenase (ubiquinone 8 as acceptor), encoded by YP_037036.1.
- FADH2 + Fumarate => FAD + Succinate in the cytosol. Succinate dehydrogenase (EC 1.3.5.1), encoded by YP_038567.1 and YP_038568.1 and YP_038569.1.

Genes: YP_037692.1, YP_035492.1, YP_035493.1, YP_038031.1, YP_038638.1, YP_035949.1, YP_038637.1, YP_038636.1, YP_037036.1, YP_038900.1, YP_038567.1, YP_038568.1, YP_038569.1, YP_037896.1, YP_037897.1

Subsystem: Citric Acid Cycle